EMBL GEMs Bradyrhizobium elkanii USDA 76: Aromatic Compound degradation
Organism: Bradyrhizobium elkanii USDA 76
12 reactions and 13 genes.
The model file names no subsystems; reactions are grouped by the subsystem or pathway that their identifiers have in BiGG, VMH, KEGG or MetaCyc, so a group may be only a fragment of its pathway.

1. Benzyl alcohol dehydrogenase (BZALDH), EC 1.1.1.90
   NAD+ + Benzyl alcohol <=> H+ + NADH + Benzaldehyde  (cytosol)
   Genes: JEY66_RS31445

2. Benzaldehyde dehydrogenase (BZDH), EC 1.2.1.29
   H2O + NAD+ + Benzaldehyde => 2 H+ + NADH + Benzoate  (cytosol)
   Genes: phnY

3. Benzoate CoA ligase (BCOALIG), EC 6.2.1.25
   ATP + CoA + 4 H+ + Benzoate => AMP + Diphosphate + Benzoyl-CoA  (cytosol)
   Genes: JEY66_RS39345

4. Benzoylsuccinyl-CoA thiolase (BSCT)
   CoA + 4 H+ + O-Succinylbenzoyl-CoA <=> Succinyl-CoA + Benzoyl-CoA  (cytosol)

5. Benzylsuccinate CoA-transferase (BZSCT), EC 2.8.3.15
   Succinyl-CoA + Benzylsuccinate <=> Succinate + Benzylsuccinyl-CoA  (cytosol)
   Genes: JEY66_RS31880 and JEY66_RS15550

6. Benzylsuccinyl-CoA dehydrogenase (BZSCD)
   FADH2 + E-Phenylitaconyl-CoA => FAD + Benzylsuccinyl-CoA  (cytosol)
   Genes: JEY66_RS25640

7. Benzylsuccinate synthase (BZSS), EC 4.1.99.11
   Fumarate + Toluene <=> Benzylsuccinate  (cytosol)

8. Phenylitaconyl-CoA hydratase (PICH), EC 4.2.1.-
   H2O + E-Phenylitaconyl-CoA <=> (Hydroxymethylphenyl)succinyl-CoA  (cytosol)
   Genes: JEY66_RS10485

9. 2-[hydroxy(phenyl)methyl]-succinyl-CoA dehydrogenase (HMPSCD)
   NAD+ + (Hydroxymethylphenyl)succinyl-CoA <=> H+ + NADH + O-Succinylbenzoyl-CoA  (cytosol)
   Genes: JEY66_RS09730 and JEY66_RS27350

10. VNDH 2 (VNDH_2), EC 1.2.1.64
   H2O + NAD+ + 4-Hydroxybenzaldehyde => 4-Hydroxybenzoate + 2 H+ + NADH  (cytosol)
   Genes: phnY or JEY66_RS15095

11. 4-hydroxybenzoate--coenzyme A ligase (BCOALIG2), EC 6.2.1.27
   4-Hydroxybenzoate + ATP + CoA => AMP + Diphosphate + 4 hydroxybenoyl CoA  (cytosol)
   Genes: JEY66_RS39345

12. 4-hydroxybenzoylCoA reducatse (4HBZR)
   6 H+ + 4 hydroxybenoyl CoA + Ferredoxin (reduced form 4:2) => H2O + Benzoyl-CoA + Ferredoxin (oxidized form 4:2)  (cytosol)
   Genes: JEY66_RS04765 and JEY66_RS18900 and JEY66_RS04750

Genes: JEY66_RS04765, JEY66_RS18900, JEY66_RS04750, JEY66_RS39345, JEY66_RS31445, phnY, JEY66_RS25640, JEY66_RS31880, JEY66_RS15550, JEY66_RS09730, JEY66_RS27350, JEY66_RS10485, JEY66_RS15095